483.52 (emmamglass/Bacterial_Pathogens_GENRE_Database): Porphyrin and chlorophyll metabolism
Organism: Neisseria cinerea
22 reactions and 28 genes.
The model file names no subsystems; reactions are grouped by the subsystem or pathway that their identifiers have in BiGG, VMH, KEGG or MetaCyc, so a group may be only a fragment of its pathway.
Gene identifiers with a prefix, such as ncz:NCTC10294_00731, appear to be sequence matches in KEGG and can belong to other species.

1. Ferroxidase, Iron Ii:Oxygen Oxidoreductase (rxn31826_c), EC 1.16.3.1
   4 Fe2+ + O2 + 4 H+ ⇌ 4 fe3 + 2 H2O  (cytosol)
   Genes: ncz:NCTC10294_00731 or ncz:NCTC10294_00732 or tii:DY252_07485

2. Hydrogenobyrinic-Acid-A,C-Diamide:Cobalt Cobalt-Ligase (Adp-Forming) (rxn10476_c), EC 6.6.1.2
   Co2+ + Hydrogenobyrinate diamide + H2O + ATP ⇌ Cob(II)yrinate diamide + ADP + Phosphate + 5 H+  (cytosol)
   Genes: xba:C7S18_23995

3. rxn11665 (rxn11665_c)
   Mg-Protoporphyrin IX 13-monomethyl ester + H2O + A ⇌ 13(1)-Hydroxy-Mg-protoporphyrin IX 13-monomethyl ester + AH2  (cytosol)
   Genes: dti:Desti_0268 or cyj:Cyan7822_3999 or metz:METMT2_0097

4. rxn11666 (rxn11666_c)
   13(1)-Hydroxy-Mg-protoporphyrin IX 13-monomethyl ester + A ⇌ 13(1)-Oxo-Mg-protoporphyrin IX 13-monomethyl ester + AH2  (cytosol)
   Genes: dti:Desti_0268 or cyj:Cyan7822_3999 or metz:METMT2_0097

5. rxn11667 (rxn11667_c)
   13(1)-Oxo-Mg-protoporphyrin IX 13-monomethyl ester + A ⇌ Divinylprotochlorophyllide + AH2  (cytosol)
   Genes: dti:Desti_0268 or cyj:Cyan7822_3999 or metz:METMT2_0097

6. rxn07588 (rxn07588_c), EC 2.1.1.-, 2.1.1.132
   S-Adenosyl-L-methionine + Cobalt-precorrin 6B ⇌ Cobalt-precorrin 7 + S-Adenosyl-homocysteine + H+  (cytosol)
   Genes: hpar:AL518_20325 or step:IC006_1623

7. S-Adenosyl-L-Methionine:Cobalt-Precorrin-5B (C1)-Methyltransferase (rxn07587_c), EC 2.1.1.195
   Cobalt-precorrin 5B + S-Adenosyl-L-methionine ⇌ Cobalt-precorrin 6 + S-Adenosyl-homocysteine + H+  (cytosol)
   Genes: fpr:FP2_02770 or pth:PTH_0951 or fpa:FPR_29210

8. Uroporphyrinogen Methyltransferase (rxn35413_c), EC 2.1.1.107
   2 S-Adenosyl-L-methionine + UroporphyrinogenIII ⇌ Precorrin 2 + 2 S-Adenosyl-homocysteine + H+  (cytosol)
   Genes: ncz:NCTC10294_00424

9. Anaerobic Cobalt Chelatase (rxn37661_c), EC 4.99.1.3
   Sirohydrochlorin + Co2+ ⇌ Cobalt-precorrin 2 + 2 H+  (cytosol)
   Genes: kal:KALB_1452

10. alpha-ribazole 5-phosphate phosphatase (rxn03150_c), EC 3.1.3.73
   alpha-Ribazole 5'-phosphate + H2O → alpha-Ribazole + Phosphate  (cytosol)
   Genes: kre:GWK63_00375

11. RXN-10642 (rxn35415_c), EC 4.1.1.37
   UroporphyrinogenI + 4 H+ → CoproporphyrinogenI + 4 CO2  (cytosol)
   Genes: ncz:NCTC10294_00426

12. (S)-4-Amino-5-oxopentanoate 4,5-aminomutase (rxn38136_c), EC 5.4.3.8
   L-Glutamate1-semialdehyde ⇌ 5-Aminolevulinate  (cytosol)
   Genes: nfa:NFA_14400 or ncz:NCTC10294_01324

13. 5-Aminolevulinate hydro-lyase(adding 5-aminolevulinate and (rxn28081_c), EC 4.2.1.24
   2 5-Aminolevulinate → 2 H2O + H+ + Porphobilinogen  (cytosol)
   Genes: ncz:NCTC10294_00447

14. (4-[2-carboxyethyl]-3-[carboxymethyl]pyrrol-2-yl)methyltransferase (hydrolysing) (rxn30743_c), EC 2.5.1.61, 4.3.1.8
   4 Porphobilinogen + H2O → Hydroxymethylbilane + 4 NH3  (cytosol)
   Genes: ncz:NCTC10294_00189

15. Hydroxymethylbilane hydro-lyase(cyclizing) (rxn31104_c), EC 4.2.1.75
   Hydroxymethylbilane ⇌ UroporphyrinogenIII + H2O  (cytosol)
   Genes: ncz:NCTC10294_00423

16. Uroporphyrinogen Iii Decarboxylase (rxn27432_c), EC 4.1.1.37
   4 H+ + UroporphyrinogenIII → 4 CO2 + CoproporphyrinogenIII  (cytosol)
   Genes: ncz:NCTC10294_00426

17. Coproporphyrinogen-Iii:S-Adenosyl-L-Methionine Oxidoreductase(Decarboxylating) (rxn32318_c), EC 1.3.98.3, 1.3.99.22
   CoproporphyrinogenIII + 2 S-Adenosyl-L-methionine ⇌ ProtoporphyrinogenIX + 2 CO2 + 2 L-Methionine + 2 5'-Deoxyadenosine  (cytosol)
   Genes: sth:STH483 or ncz:NCTC10294_00092

18. HemG (rxn30422_c), EC 1.3.3.4
   3 O2 + 2 ProtoporphyrinogenIX ⇌ 6 H2O + 2 Protoporphyrin  (cytosol)

19. Magnesium-protoporphyrin IX chelatase (rxn38539_c), EC 6.6.1.1
   Mg + Protoporphyrin + H2O + ATP ⇌ Mg-protoporphyrin IX + ADP + Phosphate + 3 H+  (cytosol)
   Genes: nno:NONO_c55210

20. FCLT (rxn30378_c), EC 4.99.1.1
   Protoporphyrin + Fe2+ ⇌ Heme + 2 H+  (cytosol)
   Genes: ncz:NCTC10294_00359

21. L-Glutamate-Semialdehyde: Nadp+ Oxidoreductase(L-Glutamyl-Trna(Glu)-Forming) (rxn32128_c), EC 1.2.1.70
   L-Glutamyl-tRNA-Glu + NADPH + H+ ⇌ tRNA-Glu + NADP + L-Glutamate1-semialdehyde  (cytosol)
   Genes: ncz:NCTC10294_00233

22. Glutamate--Trna Ligase (rxn32256_c), EC 6.1.1.17, 6.1.1.24
   ATP + L-Glutamate + tRNA-Glu ⇌ PPi + AMP + H+ + L-Glutamyl-tRNA-Glu  (cytosol)
   Genes: apv:Apar_1332 or ncz:NCTC10294_01564